Naphthalene degradation in Lactiplantibacillus plantarum
Subsystem of Lactobacillus plantarum strain dm (Tjmoutinho/Lactobacillus), a genome-scale metabolic model of Lactiplantibacillus plantarum. It holds 7 reactions and 6 genes.
The model file names no subsystems; reactions are grouped by the subsystem or pathway that their identifiers have in BiGG, VMH, KEGG or MetaCyc, so a group may be only a fragment of its pathway.

reaction | equation | compartment | EC | gene rule | PMID
rxn04723_c: rxn04723 | H2O + NAD + 3-Methylsalicylaldehyde <-> NADH + 2 H+ + 3-Methylsalicylate | cytosol | 1.2.1.- | 1590_._552_._peg_._3227 | -
rxn04736_c: (2-naphthyl)methanol:NAD+ oxidoreductase | NAD + (2-Naphthyl)methanol <-> NADH + H+ + 2-Naphthaldehyde | cytosol | 1.1.1.1 | 1590_._552_._peg_._1949 or 1590_._552_._peg_._2283 or 1590_._552_._peg_._2802 or 1590_._552_._peg_._2966 or 1590_._552_._peg_._499 | -
rxn04737_c: rxn04737 | H2O + NAD + 2-Naphthaldehyde <-> NADH + 2 H+ + 2-Naphthoic acid | cytosol | 1.2.1.- | 1590_._552_._peg_._3227 | -
rxn02107_c: salicylaldehyde:NAD+ oxidoreductase | H2O + NAD + Salicylaldehyde <-> NADH + 2 H+ + SALC | cytosol | 1.2.1.-, 1.2.1.65 | 1590_._552_._peg_._3227 | -
rxn04726_c: 1-hydroxymethylnaphthalene:NAD+ oxidoreductase | NAD + 1-Naphthalenemethanol <-> NADH + H+ + 1-Naphthaldehyde | cytosol | 1.1.1.1 | 1590_._552_._peg_._1949 or 1590_._552_._peg_._2283 or 1590_._552_._peg_._2802 or 1590_._552_._peg_._2966 or 1590_._552_._peg_._499 | -
rxn04727_c: rxn04727 | H2O + NAD + 1-Naphthaldehyde <-> NADH + 2 H+ + 1-Naphthoic acid | cytosol | 1.2.1.- | 1590_._552_._peg_._3227 | -
rxn04744_c: rxn04744 | H2O + NAD + 4-Hydroxymethylsalicylaldehyde <-> NADH + 2 H+ + 4-Hydroxymethylsalicylate | cytosol | 1.2.1.- | 1590_._552_._peg_._3227 | -